A KEGG organism pathway
Organism: Sinorhizobium sp. RAC02 (Prokaryotes > Bacteria > Alphaproteobacteria > Sinorhizobium)
The steps and any description are KEGG's general ones. This genome's genes are matched to them by orthology.

Interactions and regulation (reference wiring, genes placed by orthology)
* BSY16_3482 [MMAB] activates Cob(II)alamin by binding.
* Cobamide coenzyme activates BSY16_1953 [MUT]/BSY16_1954 [MUT].

Genes
* BSY16_3482: cob(I)alamin adenosyltransferase [K00798; EC 2.5.1.17]
* BSY16_1953: methylmalonyl-CoA mutase family protein [K01847; EC 5.4.99.2]
* BSY16_1954: hypothetical protein [K01847; EC 5.4.99.2]
* BSY16_776: homocysteine S-methyltransferase family protein [K00548; EC 2.1.1.13]
* metH (BSY16_3279): methionine synthase [K00548; EC 2.1.1.13]
* BSY16_755: pterin binding enzyme family protein [K00548; EC 2.1.1.13]

This pathway is Cobalamin transport and metabolism - Sinorhizobium sp. RAC02.
KEGG pathway six04980
Class: Organismal Systems > Digestive system
